AGORA2 Salmonella enterica subsp enterica serovar Typhimurium str UK 1: Biotin metabolism
Organism: Salmonella enterica subsp enterica serovar Typhimurium str UK 1
19 reactions and 13 genes.

reaction | equation | compartment | EC | gene rule | PMID
8-amino-7-oxononanoate synthase | L-alanine + H+ + Pimeloyl-CoA ⇌ 8-Amino-7-oxononanoate + CO2 + CoA | cytosol | 2.3.1.47 | - | -
adenosylmethionine-8-amino-7-oxononanoate transaminase | 8-Amino-7-oxononanoate + S-Adenosyl-L-methionine ⇌ S-Adenosyl-4-methylthio-2-oxobutanoate + 7,8-Diaminononanoate | cytosol | 2.6.1.62 | 990282.4.829.peg | -
dethiobiotin synthase | ATP + CO2 + 7,8-Diaminononanoate → ADP + Dethiobiotin + 3 H+ + phosphate | cytosol | 6.3.3.3 | 990282.4.1517.peg or 990282.4.833.peg | -
Biotin synthase | S-Adenosyl-L-methionine + Dethiobiotin + Sulfur → Biotin + 5-Deoxyadenosine + H+ + L-methionine | cytosol | 2.8.1.6 | 990282.4.830.peg | -
Biotin-amide amidohydrolase | Biotin amide + H2O ⇌ Biotin + Ammonium | cytosol | - | WP_000800210.1 or STMUK_RS20760 | -
Biotin sulfoxide reductase | d-biotin d-sulfoxide + H+ + NADH → Biotin + H2O + NAD+ | cytosol | 1.-.-.- | WP_000148453.1 or STMUK_RS18385 | -
Biotin sulfoxide reductase | d-biotin d-sulfoxide + H+ + NADPH → Biotin + H2O + NADP+ | cytosol | 1.-.-.- | WP_000148453.1 or STMUK_RS18385 | -
biotin-carboxyl-carrier-protein:carbon-dioxide ligase (ADP-forming) | Holocarboxylase (biotin covalent bound to Lys residue of apoC) + ATP + Bicarbonate → ADP + Carboxybiotin-carboxyl-carrier protein + H+ + phosphate | cytosol | - | (STMUK_RS17060 and unknown gene and STMUK_RS20845 and STMUK_RS17055) or WP_000815603.1 | -
Biotinidase (Biotin) | Biocytin + H2O → Biotin + L-lysine | cytosol | 3.5.1.12 | WP_000800210.1 or STMUK_RS20760 | -
Malonyl-CoA methyltransferase BioC | S-Adenosyl-L-methionine + Malonyl-CoA → S-Adenosyl-L-homocysteine + Malonyl-CoA methyl ester | cytosol | 2.1.1.197 | - | -
Malonyl-CoA condensation catalyzed by FabH | H+ + Malonyl-[acyl-carrier protein] + Malonyl-CoA methyl ester → 3-ketoglutaryl-ACP methyl ester + CO2 + CoA | cytosol | - | - | -
3-ketoacyl-ACP-reductase (FabG) | 3-ketoglutaryl-ACP methyl ester + H+ + NADPH → 3-hydroxyglutaryl-ACP methyl ester + NADP+ | cytosol | - | - | -
3-hydroxyacyl-ACP-dehydratase (FabZ) | 3-hydroxyglutaryl-ACP methyl ester → Enoylglutaryl-ACP methyl ester + H2O | cytosol | - | - | -
Enoyl-ACP-reductase (FabI) | Enoylglutaryl-ACP methyl ester + H+ + NADPH → Glutaryl-ACP methyl ester + NADP+ | cytosol | - | - | -
Glutaryl-ACP condensation catalyzed by FabB or FabF | Glutaryl-ACP methyl ester + H+ + Malonyl-[acyl-carrier protein] → 3-ketopimeloyl-ACP methyl ester + acyl carrier protein + CO2 | cytosol | - | - | -
3-ketoacyl-ACP-reductase (FabG) | 3-ketopimeloyl-ACP methyl ester + H+ + NADPH → 3-hydroxypimeloyl-ACP methyl ester + NADP+ | cytosol | - | - | -
3-hydroxyacyl-ACP-dehydratase (FabZ) | 3-hydroxypimeloyl-ACP methyl ester → Enoylpimeloyl-ACP methyl ester + H2O | cytosol | - | - | -
Enoyl-ACP-reductase (FabI) | Enoylpimeloyl-ACP methyl ester + H+ + NADPH → NADP+ + Pimeloyl-ACP methyl ester | cytosol | - | - | -
Cleavage of ester from pimeloyl-ACP methyl ester (BioH) | H2O + Pimeloyl-ACP methyl ester → H+ + methanol + Pimeloyl-ACP | cytosol | 3.1.1.85 | 990282.4.3664_4.peg | -